One subsystem of mcadre_results (LewisLabUCSD/iCHO3K), a genome-scale metabolic model of Homo sapiens: 22 reactions and 31 genes.

reaction | equation | compartment | EC | gene rule | PMID
2-Oxoadipate:lipoamde 2-oxidoreductase(decarboxylating and acceptor-succinylating) (mitochondria) | 2-Oxoadipate + CoA + NAD+ → CO2 + Glutaryl-CoA + NADH | mitochondrion | 1.2.1.52, 1.2.4.2, 1.8.1.4 | (OGDH) and (DLD and PDHX) and (DLST) or (OGDH) and (DLD and PDHX) and (DLST) | -
AAPSAS | H2O + H+ + 2,3,4,5-Tetrahydropyridine-2-carboxylate → L-2-Aminoadipate 6-semialdehyde | cytosol | - | - | -
L-aminoadipate-semialdehyde dehydrogenase (NADH) | L-2-Aminoadipate 6-semialdehyde + H2O + NAD+ → L-2-Aminoadipate + 2 H+ + NADH | cytosol | 1.2.1.31 | - | -
L-2-aminoadipate shuttle (cytosol/mitochondria) | L-2-Aminoadipate [cytosol] + 2-Oxoglutarate [mitochondrion] ⇌ L-2-Aminoadipate [mitochondrion] + 2-Oxoglutarate [cytosol] | several | - | SLC25A21 | -
2-aminoadipate transaminase, irreversible | L-2-Aminoadipate + 2-Oxoglutarate → 2-Oxoadipate + L-Glutamate | cytosol | - | (AADAT) or (AADAT) | -
4-Trimethylammoniobutanoate,2-oxoglutarate:oxygen oxidoreductase (3-hydroxylating) | 4-Trimethylammoniobutanoate + 2-Oxoglutarate + O2 → CO2 + L-Carnitine + Succinate | cytosol | 1.14.11.1 | BBOX1 | -
Procollagen-lysine 1, 2-oxoglutarate 5-dioxygenase | 2-Oxoglutarate + O2 + Procollagen L-lysine → CO2 + Procollagen 5-hydroxy-L-lysine + Succinate | cytosol | 1.14.11.4 | (PLOD2) or (PLOD1) or (PLOD3) or (PLOD2) | -
trimethyllysine dioxygenase | 2-Oxoglutarate + O2 + N6,N6,N6-Trimethyl-L-lysine → 3-Hydroxy-N6,N6,N6-trimethyl-L-lysine + CO2 + Succinate | cytosol | 1.14.11.8 | TMLHE | -
glycine hydroxymethyltransferase | 3-Hydroxy-N6,N6,N6-trimethyl-L-lysine + H+ → 4-Trimethylammoniobutanal + Glycine | cytosol | 4.1.2.- | (SHMT1) or (SHMT1) | -
4-trimethylaminobutyraldehyde dehydrogenase | 4-Trimethylammoniobutanal + H2O + NAD+ → 4-Trimethylammoniobutanoate + 2 H+ + NADH | cytosol | 1.2.1.47 | ALDH9A1 | -
glycine hydroxymethyltransferase, mitochondrial | 3-Hydroxy-N6,N6,N6-trimethyl-L-lysine + H+ → 4-Trimethylammoniobutanal + Glycine | mitochondrion | 4.1.2.- | SHMT2 | -
histone-lysine N-methyltransferase, nuclear | S-Adenosyl-L-methionine + Peptidyl-L-lysine → Histone N6-methyl-L-lysine + S-Adenosyl-L-homocysteine | nucleus | - | (EHMT2) or (DOT1L) or (SUV39H2) or (SUV39H1) or (KMT2C) or (SETD7) or (SETDB2) or (SETDB1) or (EHMT2) or (EHMT1) or (KMT2C) or (KMT5A) | -
histone-lysine N-methyltransferase, nuclear | Histone N6-methyl-L-lysine + S-Adenosyl-L-methionine → Protein N6,N6-dimethyl-L-lysine + S-Adenosyl-L-homocysteine | nucleus | - | (KMT5A) or (DOT1L) or (SETDB2) or (SUV39H1) or (KMT2C) or (SETD7) or (EHMT2) or (SETDB1) or (EHMT2) or (SUV39H2) or (KMT2C) or (EHMT1) | -
histone-lysine N-methyltransferase, nuclear | Protein N6,N6-dimethyl-L-lysine + S-Adenosyl-L-methionine → Protein N6,N6,N6-trimethyl-L-lysine + S-Adenosyl-L-homocysteine | nucleus | 2.1.1.60 | (KMT5A) or (KMT2C) or (SETDB2) or (SETD7) or (SETDB1) or (DOT1L) or (EHMT2) or (SUV39H1) or (EHMT2) or (SUV39H2) or (KMT2C) or (EHMT1) | -
L-lysine oxidase, peroxisomal | H2O + L-Lysine + O2 → 6-Amino-2-oxohexanoate + Hydrogen peroxide + Ammonium | peroxisome | 1.4.3.14 | - | -
PPD2CSPp | 6-Amino-2-oxohexanoate → delta1-Piperideine-2-carboxylate + H2O | peroxisome | - | - | -
delta1-piperideine-2-carboxylate reductase, perixosomal | delta1-Piperideine-2-carboxylate + H+ + NADH → L-Pipecolate + NAD+ | peroxisome | 1.5.1.1, 1.5.1.21 | - | -
L-pipecolate oxidase, peroxisomal | L-Pipecolate + O2 → Hydrogen peroxide + H+ + 2,3,4,5-Tetrahydropyridine-2-carboxylate | peroxisome | 1.5.3.7 | PIPOX | -
protein lysine peptidase (endoplasmic reticulum) | Protein N6,N6,N6-trimethyl-L-lysine + H2O → peptide sans lysine + N6,N6,N6-Trimethyl-L-lysine | endoplasmic reticulum | - | (SPCS3) and (SPCS1) and (SEC11C) and (SPCS2) and (SEC11A) | -
saccharopine dehydrogenase (NADP, L-lysine forming), mitochondrial | 2-Oxoglutarate + H+ + L-Lysine + NADPH → H2O + NADP+ + L-Saccharopine | mitochondrion | 1.5.1.8 | AASS | -
saccharopine dehydrogenase (NAD, L-glutamate forming), mitochondrial | H2O + NADP+ + L-Saccharopine → L-2-Aminoadipate 6-semialdehyde + L-Glutamate + H+ + NADPH | mitochondrion | 1.5.1.10, 1.5.1.9 | AASS | -
L-aminoadipate-semialdehyde dehydrogenase (NADH), mitochondrial | L-2-Aminoadipate 6-semialdehyde + H2O + NAD+ → L-2-Aminoadipate + 2 H+ + NADH | mitochondrion | 1.2.1.31 | - | -

Subsystem: Lysine Metabolism